AGORA2 Escherichia coli O104 H4 str 11 02033 1: Transport, periplasmatic (part 5 of 6)
Organism: Escherichia coli O104 H4 str 11 02033 1
1159 reactions.

- D-Mannitol [periplasm] + Phosphoenolpyruvate [cytosol] -> D-Mannitol 1-phosphate [cytosol] + Pyruvate [cytosol]. mannitol transport via PEP:Pyr PTS, periplasmatic, no gene assigned.
- 3-(n-Morpholino)Propanesulfonic Acid [extracellular space] <-> 3-(n-Morpholino)Propanesulfonic Acid [periplasm]. 3-(n-Morpholino)Propanesulfonic Acid diffusion extracellular to periplasm, no gene assigned.
- ATP [cytosol] + Water [cytosol] + 3-(n-Morpholino)Propanesulfonic Acid [periplasm] -> ADP [cytosol] + proton [cytosol] + 3-(n-Morpholino)Propanesulfonic Acid [cytosol] + hydrogenphosphate [cytosol]. MOPS transport via ABC system, periplasmatic, no gene assigned.
- Menaquinone 7 [cytosol] -> Menaquinone 7 [periplasm]. Menaquinone 7 secretion, periplasmatic, no gene assigned.
- Menaquinone 7 [extracellular space] <-> Menaquinone 7 [periplasm]. Menaquinone 7 diffusion extracellular to periplasm, no gene assigned.
- Morphine 3-Glucuronide [extracellular space] <-> Morphine 3-Glucuronide [periplasm]. Morphine 3-Glucuronide diffusion extracellular to periplasm, no gene assigned.
- proton [periplasm] + Morphine 3-Glucuronide [periplasm] -> proton [cytosol] + Morphine 3-Glucuronide [cytosol]. Glucuronate transport in via proton symport Morphine 3-Glucuronide, periplasmatic, no gene assigned.
- Morphine 6-Glucuronide [extracellular space] <-> Morphine 6-Glucuronide [periplasm]. Morphine 6-Glucuronide diffusion extracellular to periplasm, no gene assigned.
- proton [periplasm] + Morphine 6-Glucuronide [periplasm] -> proton [cytosol] + Morphine 6-Glucuronide [cytosol]. Glucuronate transport in via proton symport Morphine 6-Glucuronide, periplasmatic, no gene assigned.
- Morphine [cytosol] -> Morphine [periplasm]. beta-glucuronidase reaction product export Morphine, periplasmatic, no gene assigned.
- Morphine [extracellular space] <-> Morphine [periplasm]. Morphine diffusion extracellular to periplasm, no gene assigned.
- methanesulfonate [extracellular space] <-> methanesulfonate [periplasm]. methanesulfonate diffusion extracellular to periplasm, no gene assigned.
- ATP [cytosol] + Water [cytosol] + methanesulfonate [periplasm] -> ADP [cytosol] + proton [cytosol] + methanesulfonate [cytosol] + hydrogenphosphate [cytosol]. methanesulfonate transport via ABC system (periplasm), periplasmatic, no gene assigned.
- 5-Methyltetrahydrofolate [cytosol] -> 5-Methyltetrahydrofolate [periplasm]. Transport of Thf, Extracellular , periplasmatic, no gene assigned.
- Metronidazole Beta-D-Glucuronide [extracellular space] <-> Metronidazole Beta-D-Glucuronide [periplasm]. Metronidazole Beta-D-Glucuronide diffusion extracellular to periplasm, no gene assigned.
- proton [periplasm] + Metronidazole Beta-D-Glucuronide [periplasm] -> proton [cytosol] + Metronidazole Beta-D-Glucuronide [cytosol]. Glucuronate transport in via proton symport Metronidazole Beta-D-Glucuronide, periplasmatic, no gene assigned.
- Metronidazole [cytosol] -> Metronidazole [periplasm]. beta-glucuronidase reaction product export Metronidazole, periplasmatic, no gene assigned.
- Metronidazole [extracellular space] <-> Metronidazole [periplasm]. Metronidazole diffusion extracellular to periplasm, no gene assigned.
- Sodium [extracellular space] <-> Sodium [periplasm]. Sodium diffusion extracellular to periplasm, no gene assigned.
- proton [cytosol] + Nicotinate [cytosol] <-> proton [periplasm] + Nicotinate [periplasm]. Nicotinic acid transport by proton symport reversible, periplasmatic, no gene assigned.
- Nicotinate [extracellular space] <-> Nicotinate [periplasm]. Nicotinate diffusion extracellular to periplasm, no gene assigned.
- proton [periplasm] + Sodium [cytosol] <-> proton [cytosol] + Sodium [periplasm]. Sodium Proton Antiporter (H:Na Is 1:1), periplasmatic, no gene assigned.
- proton [cytosol] + Nicotinamide [cytosol] <-> proton [periplasm] + Nicotinamide [periplasm]. Nicotinamide transport by proton symport reversible, periplasmatic, no gene assigned.
- Nicotinamide [extracellular space] <-> Nicotinamide [periplasm]. Nicotinamide diffusion extracellular to periplasm, no gene assigned.
- Nitrosochloramphenicol [extracellular space] <-> Nitrosochloramphenicol [periplasm]. Nitrosochloramphenicol diffusion extracellular to periplasm, no gene assigned.
- Ammonium [periplasm] <-> Ammonium [cytosol]. Transport of Ammonium ion, periplasmatic, no gene assigned.
- Ammonium [extracellular space] <-> Ammonium [periplasm]. Ammonium diffusion extracellular to periplasm, no gene assigned.
- NMN [extracellular space] <-> NMN [periplasm]. NMN diffusion extracellular to periplasm, no gene assigned.
- NMN [periplasm] -> NMN [cytosol]. NMN permease, periplasmatic, no gene assigned.
- Nitrite [extracellular space] <-> Nitrite [periplasm]. Nitrite diffusion extracellular to periplasm, no gene assigned.
- proton [periplasm] + Nitrite [periplasm] -> proton [cytosol] + Nitrite [cytosol]. nitrite transport in via proton symport, irreversible, periplasmatic, no gene assigned.
- Nitrite [cytosol] + Nitrate [periplasm] -> Nitrite [periplasm] + Nitrate [cytosol]. nitrate transport in via nitrite antiport, periplasmatic, no gene assigned.
- Nitrate [extracellular space] <-> Nitrate [periplasm]. Nitrate diffusion extracellular to periplasm, no gene assigned.
- ATP [cytosol] + Water [cytosol] + Nitrate [periplasm] -> ADP [cytosol] + proton [cytosol] + Nitrate [cytosol] + hydrogenphosphate [cytosol]. nitrate transport via ABC system, periplasmatic (EC 3.6.3.26), no gene assigned.
- proton [periplasm] + Nitrate [periplasm] -> proton [cytosol] + Nitrate [cytosol]. nitrate transport in via proton symport, periplasmatic, no gene assigned.
- Nisoldipine (M5) Glucuronide [extracellular space] <-> Nisoldipine (M5) Glucuronide [periplasm]. Nisoldipine (M5) Glucuronide diffusion extracellular to periplasm, no gene assigned.
- proton [periplasm] + Nisoldipine (M5) Glucuronide [periplasm] -> proton [cytosol] + Nisoldipine (M5) Glucuronide [cytosol]. Glucuronate transport in via proton symport Nisoldipine (M5) Glucuronide, periplasmatic, no gene assigned.
- Nisoldipine (M5) [cytosol] -> Nisoldipine (M5) [periplasm]. beta-glucuronidase reaction product export Nisoldipine (M5), periplasmatic, no gene assigned.
- Nisoldipine (M5) [extracellular space] <-> Nisoldipine (M5) [periplasm]. Nisoldipine (M5) diffusion extracellular to periplasm, no gene assigned.
- Norverapamil Glucuronide [extracellular space] <-> Norverapamil Glucuronide [periplasm]. Norverapamil Glucuronide diffusion extracellular to periplasm, no gene assigned.
- proton [periplasm] + Norverapamil Glucuronide [periplasm] -> proton [cytosol] + Norverapamil Glucuronide [cytosol]. Glucuronate transport in via proton symport Norverapamil Glucuronide, periplasmatic, no gene assigned.
- Norverapamil [extracellular space] <-> Norverapamil [periplasm]. Norverapamil diffusion extracellular to periplasm, no gene assigned.
- Nitrazepam, Benzalin, Neozepam [extracellular space] <-> Nitrazepam, Benzalin, Neozepam [periplasm]. Nitrazepam, Benzalin, Neozepam diffusion extracellular to periplasm, no gene assigned.
- N-Hydroxylated Phenacetin Glucuronide [extracellular space] <-> N-Hydroxylated Phenacetin Glucuronide [periplasm]. N-Hydroxylated Phenacetin Glucuronide diffusion extracellular to periplasm, no gene assigned.
- N-Hydroxylated Phenacetin Glucuronide [periplasm] + proton [periplasm] -> N-Hydroxylated Phenacetin Glucuronide [cytosol] + proton [cytosol]. Glucuronate transport in via proton symport N-Hydroxylated Phenacetin Glucuronide, periplasmatic, no gene assigned.
- N-Hydroxylated Phenacetin [cytosol] -> N-Hydroxylated Phenacetin [periplasm]. beta-glucuronidase reaction product export N-Hydroxylated Phenacetin, periplasmatic, no gene assigned.
- N-Hydroxylated Phenacetin [extracellular space] <-> N-Hydroxylated Phenacetin [periplasm]. N-Hydroxylated Phenacetin diffusion extracellular to periplasm, no gene assigned.
- O2 [periplasm] -> O2 [cytosol]. O2 transport in via diffusion, periplasmatic, no gene assigned.
- O2 [extracellular space] <-> O2 [periplasm]. O2 diffusion extracellular to periplasm, no gene assigned.
- octadecanoate (n-C18:0) [extracellular space] <-> octadecanoate (n-C18:0) [periplasm]. octadecanoate (n-C18:0) diffusion extracellular to periplasm, no gene assigned.
- proton [periplasm] + octadecanoate (n-C18:0) [periplasm] -> proton [cytosol] + octadecanoate (n-C18:0) [cytosol]. Octadecanoate transport via proton symport, periplasmatic, no gene assigned.
- O-Desmethylepigalantamine Glucuronide [extracellular space] <-> O-Desmethylepigalantamine Glucuronide [periplasm]. O-Desmethylepigalantamine Glucuronide diffusion extracellular to periplasm, no gene assigned.
- proton [periplasm] + O-Desmethylepigalantamine Glucuronide [periplasm] -> proton [cytosol] + O-Desmethylepigalantamine Glucuronide [cytosol]. Glucuronate transport in via proton symport O-Desmethylepigalantamine Glucuronide, periplasmatic, no gene assigned.
- O-Desmethylepigalantamine [cytosol] -> O-Desmethylepigalantamine [periplasm]. beta-glucuronidase reaction product export O-Desmethylepigalantamine, periplasmatic, no gene assigned.
- O-Desmethylepigalantamine [extracellular space] <-> O-Desmethylepigalantamine [periplasm]. O-Desmethylepigalantamine diffusion extracellular to periplasm, no gene assigned.
- O-Desmethylgalantamine Glucuronide [extracellular space] <-> O-Desmethylgalantamine Glucuronide [periplasm]. O-Desmethylgalantamine Glucuronide diffusion extracellular to periplasm, no gene assigned.
- proton [periplasm] + O-Desmethylgalantamine Glucuronide [periplasm] -> proton [cytosol] + O-Desmethylgalantamine Glucuronide [cytosol]. Glucuronate transport in via proton symport O-Desmethylgalantamine Glucuronide, periplasmatic, no gene assigned.
- O-Desmethylgalantamine [cytosol] -> O-Desmethylgalantamine [periplasm]. beta-glucuronidase reaction product export O-Desmethylgalantamine, periplasmatic, no gene assigned.
- O-Desmethylgalantamine [extracellular space] <-> O-Desmethylgalantamine [periplasm]. O-Desmethylgalantamine diffusion extracellular to periplasm, no gene assigned.
- Etravarine Monohydroxylated Glucuronide (M7) [extracellular space] <-> Etravarine Monohydroxylated Glucuronide (M7) [periplasm]. Etravarine Monohydroxylated Glucuronide (M7) diffusion extracellular to periplasm, no gene assigned.
- proton [periplasm] + Etravarine Monohydroxylated Glucuronide (M7) [periplasm] -> proton [cytosol] + Etravarine Monohydroxylated Glucuronide (M7) [cytosol]. Glucuronate transport in via proton symport Etravarine Monohydroxylated Glucuronide (M7), periplasmatic, no gene assigned.
- Etravarine Monohydroxylated (M1, M2, M3) [cytosol] -> Etravarine Monohydroxylated (M1, M2, M3) [periplasm]. beta-glucuronidase reaction product export Etravarine Monohydroxylated (M1  M2  M3), periplasmatic, no gene assigned.
- Etravarine Monohydroxylated (M1, M2, M3) [extracellular space] <-> Etravarine Monohydroxylated (M1, M2, M3) [periplasm]. Etravarine Monohydroxylated (M1, M2, M3) diffusion extracellular to periplasm, no gene assigned.
- Phenobarbital O-Glucuronide [extracellular space] <-> Phenobarbital O-Glucuronide [periplasm]. Phenobarbital O-Glucuronide diffusion extracellular to periplasm, no gene assigned.
- proton [periplasm] + Phenobarbital O-Glucuronide [periplasm] -> proton [cytosol] + Phenobarbital O-Glucuronide [cytosol]. Glucuronate transport in via proton symport Phenobarbital O-Glucuronide, periplasmatic, no gene assigned.
- P-Hydroxyphenobarbital [cytosol] -> P-Hydroxyphenobarbital [periplasm]. beta-glucuronidase reaction product export P-Hydroxyphenobarbital, periplasmatic, no gene assigned.
- P-Hydroxyphenobarbital [extracellular space] <-> P-Hydroxyphenobarbital [periplasm]. P-Hydroxyphenobarbital diffusion extracellular to periplasm, no gene assigned.
- oxalate(2-) [cytosol] -> oxalate(2-) [periplasm]. Oxalate secretion by diffusion, periplasmatic, no gene assigned.
- oxalate(2-) [extracellular space] <-> oxalate(2-) [periplasm]. oxalate(2-) diffusion extracellular to periplasm, no gene assigned.
- phenylacetate [extracellular space] <-> phenylacetate [periplasm]. phenylacetate diffusion extracellular to periplasm, no gene assigned.
- proton [periplasm] + phenylacetate [periplasm] <-> proton [cytosol] + phenylacetate [cytosol]. phenylacetate transport in via proton symporter, periplasmatic, no gene assigned.
- Lead [extracellular space] <-> Lead [periplasm]. Lead diffusion extracellular to periplasm, no gene assigned.
- ATP [cytosol] + Water [cytosol] + Lead [cytosol] -> ADP [cytosol] + proton [cytosol] + Lead [periplasm] + hydrogenphosphate [cytosol]. Lead (Pb+2) ABC transporter, periplasmatic, no gene assigned.
- p-Cresol [extracellular space] <-> p-Cresol [periplasm]. p-Cresol diffusion extracellular to periplasm, no gene assigned.
- proton [periplasm] + p-Cresol [periplasm] <-> proton [cytosol] + p-Cresol [cytosol]. p-cresol transport via proton symport, periplasmatic, no gene assigned.
- Protoheme [extracellular space] <-> Protoheme [periplasm]. Protoheme diffusion extracellular to periplasm, no gene assigned.
- ATP [cytosol] + Water [cytosol] + Protoheme [periplasm] -> ADP [cytosol] + proton [cytosol] + Protoheme [cytosol] + hydrogenphosphate [cytosol]. Heme transport via ABC system, periplasmatic, no gene assigned.
- L-phenylalanine [extracellular space] <-> L-phenylalanine [periplasm]. L-phenylalanine diffusion extracellular to periplasm, no gene assigned.
- proton [periplasm] + L-phenylalanine [periplasm] -> proton [cytosol] + L-phenylalanine [cytosol]. L-phenylalanine transport via proton symport, periplasmatic, no gene assigned.
- L-phenylalanine [periplasm] <-> L-phenylalanine [cytosol]. Transport of L-Phenylalanine  via Diffusion, periplasmatic, no gene assigned.
- 3-(3-Hydroxyphenyl)Propionate Glucuronide [extracellular space] <-> 3-(3-Hydroxyphenyl)Propionate Glucuronide [periplasm]. 3-(3-Hydroxyphenyl)Propionate Glucuronide diffusion extracellular to periplasm, no gene assigned.
- proton [periplasm] + 3-(3-Hydroxyphenyl)Propionate Glucuronide [periplasm] -> proton [cytosol] + 3-(3-Hydroxyphenyl)Propionate Glucuronide [cytosol]. Glucuronate transport in via proton symport 3-(3-Hydroxyphenyl)Propionate Glucuronide, periplasmatic, no gene assigned.
- p-hydroxyphenylpropionic acid [cytosol] -> p-hydroxyphenylpropionic acid [periplasm]. beta-glucuronidase reaction product export 3-(3-hydroxyphenyl)propionate, periplasmatic, no gene assigned.
- p-hydroxyphenylpropionic acid [extracellular space] <-> p-hydroxyphenylpropionic acid [periplasm]. p-hydroxyphenylpropionic acid diffusion extracellular to periplasm, no gene assigned.
- Phenacetin Glucuronide [extracellular space] <-> Phenacetin Glucuronide [periplasm]. Phenacetin Glucuronide diffusion extracellular to periplasm, no gene assigned.
- proton [periplasm] + Phenacetin Glucuronide [periplasm] -> proton [cytosol] + Phenacetin Glucuronide [cytosol]. Glucuronate transport in via proton symport Phenacetin Glucuronide, periplasmatic, no gene assigned.
- Pimelate [extracellular space] <-> Pimelate [periplasm]. Pimelate diffusion extracellular to periplasm, no gene assigned.
- Pimelate [periplasm] <-> Pimelate [cytosol]. pimelate transport via diffusion, reversible, periplasmatic, no gene assigned.
- ATP [cytosol] + Water [cytosol] + hydrogenphosphate [periplasm] -> ADP [cytosol] + proton [cytosol] + 2 hydrogenphosphate [cytosol]. phosphate transport via ABC system, periplasmatic, no gene assigned.
- proton [periplasm] + hydrogenphosphate [periplasm] -> proton [cytosol] + hydrogenphosphate [cytosol]. PIt6b irreversible, periplasmatic, no gene assigned.
- 3 Sodium [periplasm] + hydrogenphosphate [periplasm] -> 3 Sodium [cytosol] + hydrogenphosphate [cytosol]. PIt7ir, periplasmatic, no gene assigned.
- hydrogenphosphate [extracellular space] <-> hydrogenphosphate [periplasm]. hydrogenphosphate diffusion extracellular to periplasm, no gene assigned.
- (R)-Pantothenate [extracellular space] <-> (R)-Pantothenate [periplasm]. (R)-Pantothenate diffusion extracellular to periplasm, no gene assigned.
- Sodium [periplasm] + (R)-Pantothenate [periplasm] -> Sodium [cytosol] + (R)-Pantothenate [cytosol]. Pantothenate sodium symporter, periplasmatic, no gene assigned.
- proton [cytosol] + Propionate [cytosol] <-> proton [periplasm] + Propionate [periplasm]. Propionate transport via proton symport reversible, periplasmatic, no gene assigned.
- Propionate [extracellular space] <-> Propionate [periplasm]. propionate diffusion extracellular to periplasm, no gene assigned.
- Diphosphate [cytosol] -> Diphosphate [periplasm]. Diphosphate exporter, periplasmatic, no gene assigned.
- Diphosphate [extracellular space] <-> Diphosphate [periplasm]. Diphosphate diffusion extracellular to periplasm, no gene assigned.
- Phenylpropanoate [extracellular space] <-> Phenylpropanoate [periplasm]. Phenylpropanoate diffusion extracellular to periplasm, no gene assigned.
- proton [periplasm] + Phenylpropanoate [periplasm] <-> proton [cytosol] + Phenylpropanoate [cytosol]. 3-phenylpropionate transport via proton symport, reversible, periplasmatic, no gene assigned.
- Probenecid Acyl Beta-D-Glucuronide [extracellular space] <-> Probenecid Acyl Beta-D-Glucuronide [periplasm]. Probenecid Acyl Beta-D-Glucuronide diffusion extracellular to periplasm, no gene assigned.
- proton [periplasm] + Probenecid Acyl Beta-D-Glucuronide [periplasm] -> proton [cytosol] + Probenecid Acyl Beta-D-Glucuronide [cytosol]. Glucuronate transport in via proton symport Probenecid Acyl Beta-D-Glucuronide, periplasmatic, no gene assigned.
- Probenecid [cytosol] -> Probenecid [periplasm]. beta-glucuronidase reaction product export Probenecid, periplasmatic, no gene assigned.
- Probenecid [extracellular space] <-> Probenecid [periplasm]. Probenecid diffusion extracellular to periplasm, no gene assigned.
- Prontosil Glucuronide [extracellular space] <-> Prontosil Glucuronide [periplasm]. Prontosil Glucuronide diffusion extracellular to periplasm, no gene assigned.
- proton [periplasm] + Prontosil Glucuronide [periplasm] -> proton [cytosol] + Prontosil Glucuronide [cytosol]. Glucuronate transport in via proton symport Prontosil Glucuronide, periplasmatic, no gene assigned.
- Prontosil [cytosol] -> Prontosil [periplasm]. beta-glucuronidase reaction product export Prontosil, periplasmatic, no gene assigned.
- Prontosil [extracellular space] <-> Prontosil [periplasm]. Prontosil diffusion extracellular to periplasm, no gene assigned.
- Propranolol Glucuronide [extracellular space] <-> Propranolol Glucuronide [periplasm]. Propranolol Glucuronide diffusion extracellular to periplasm, no gene assigned.
- proton [periplasm] + Propranolol Glucuronide [periplasm] -> proton [cytosol] + Propranolol Glucuronide [cytosol]. Glucuronate transport in via proton symport Propranolol Glucuronide, periplasmatic, no gene assigned.
- Propranolol [cytosol] -> Propranolol [periplasm]. beta-glucuronidase reaction product export Propranolol, periplasmatic, no gene assigned.
- Propranolol [extracellular space] <-> Propranolol [periplasm]. Propranolol diffusion extracellular to periplasm, no gene assigned.
- L-proline [extracellular space] <-> L-proline [periplasm]. L-proline diffusion extracellular to periplasm, no gene assigned.
- L-proline [periplasm] <-> L-proline [cytosol]. Transport of Proline via Pat4, periplasmatic, no gene assigned.
- ATP [cytosol] + Water [cytosol] + L-proline [periplasm] -> ADP [cytosol] + proton [cytosol] + hydrogenphosphate [cytosol] + L-proline [cytosol]. L-proline transport via ABC system, periplasmatic, no gene assigned.
- proton [periplasm] + L-proline [periplasm] -> proton [cytosol] + L-proline [cytosol]. L proline transport in via proton symport, periplasmatic, no gene assigned.
- Sodium [periplasm] + L-proline [periplasm] -> Sodium [cytosol] + L-proline [cytosol]. Na+/Proline-L Symporter, periplasmatic, no gene assigned.
- Paroxetine Mii Glucuronide [extracellular space] <-> Paroxetine Mii Glucuronide [periplasm]. Paroxetine Mii Glucuronide diffusion extracellular to periplasm, no gene assigned.
- proton [periplasm] + Paroxetine Mii Glucuronide [periplasm] -> proton [cytosol] + Paroxetine Mii Glucuronide [cytosol]. Glucuronate transport in via proton symport Paroxetine Mii Glucuronide, periplasmatic, no gene assigned.
- Paroxetine Mii [cytosol] -> Paroxetine Mii [periplasm]. beta-glucuronidase reaction product export Paroxetine Mii, periplasmatic, no gene assigned.
- Paroxetine Mii [extracellular space] <-> Paroxetine Mii [periplasm]. Paroxetine Mii diffusion extracellular to periplasm, no gene assigned.
- Paroxetine Mi Glucuronide [extracellular space] <-> Paroxetine Mi Glucuronide [periplasm]. Paroxetine Mi Glucuronide diffusion extracellular to periplasm, no gene assigned.
- proton [periplasm] + Paroxetine Mi Glucuronide [periplasm] -> proton [cytosol] + Paroxetine Mi Glucuronide [cytosol]. Glucuronate transport in via proton symport Paroxetine Mi Glucuronide, periplasmatic, no gene assigned.
- Paroxetine Mi [cytosol] -> Paroxetine Mi [periplasm]. beta-glucuronidase reaction product export Paroxetine Mi, periplasmatic, no gene assigned.
- Paroxetine Mi [extracellular space] <-> Paroxetine Mi [periplasm]. Paroxetine Mi diffusion extracellular to periplasm, no gene assigned.
- pitavastatin-glucuronide [extracellular space] <-> pitavastatin-glucuronide [periplasm]. pitavastatin-glucuronide diffusion extracellular to periplasm, no gene assigned.
- proton [periplasm] + pitavastatin-glucuronide [periplasm] -> proton [cytosol] + pitavastatin-glucuronide [cytosol]. Glucuronate transport in via proton symport pitavastatin-glucuronide, periplasmatic, no gene assigned.
- pitavastatin [cytosol] -> pitavastatin [periplasm]. beta-glucuronidase reaction product export pitavastatin, periplasmatic, no gene assigned.
- pitavastatin [extracellular space] <-> pitavastatin [periplasm]. pitavastatin diffusion extracellular to periplasm, no gene assigned.
- pravastatin glucuronide [extracellular space] <-> pravastatin glucuronide [periplasm]. pravastatin glucuronide diffusion extracellular to periplasm, no gene assigned.
- proton [periplasm] + pravastatin glucuronide [periplasm] -> proton [cytosol] + pravastatin glucuronide [cytosol]. Glucuronate transport in via proton symport pravastatin glucuronide, periplasmatic, no gene assigned.
- pravastatin [cytosol] -> pravastatin [periplasm]. beta-glucuronidase reaction product export pravastatin, periplasmatic, no gene assigned.
- pravastatin [extracellular space] <-> pravastatin [periplasm]. pravastatin diffusion extracellular to periplasm, no gene assigned.
- Pyridoxamine [extracellular space] <-> Pyridoxamine [periplasm]. Pyridoxamine diffusion extracellular to periplasm, no gene assigned.
- ATP [cytosol] + Water [cytosol] + Pyridoxamine [periplasm] -> ADP [cytosol] + proton [cytosol] + hydrogenphosphate [cytosol] + Pyridoxamine [cytosol]. Pyridoxamine transport via ECF transporter, periplasmatic, no gene assigned.
- Pyridoxine [extracellular space] <-> Pyridoxine [periplasm]. Pyridoxine diffusion extracellular to periplasm, no gene assigned.
- ATP [cytosol] + Water [cytosol] + Pyridoxine [periplasm] -> ADP [cytosol] + proton [cytosol] + hydrogenphosphate [cytosol] + Pyridoxine [cytosol]. Pyridoxine transport via ECF transporter, periplasmatic, no gene assigned.
- Pyridoxal [extracellular space] <-> Pyridoxal [periplasm]. Pyridoxal diffusion extracellular to periplasm, no gene assigned.
- ATP [cytosol] + Water [cytosol] + Pyridoxal [periplasm] -> ADP [cytosol] + proton [cytosol] + hydrogenphosphate [cytosol] + Pyridoxal [cytosol]. Pyridoxal transport via ECF transporter, periplasmatic, no gene assigned.
- Lactam N-Glucuronide Of R406 [extracellular space] <-> Lactam N-Glucuronide Of R406 [periplasm]. Lactam N-Glucuronide Of R406 diffusion extracellular to periplasm, no gene assigned.
- proton [periplasm] + Lactam N-Glucuronide Of R406 [periplasm] -> proton [cytosol] + Lactam N-Glucuronide Of R406 [cytosol]. Glucuronate transport in via proton symport Lactam N-Glucuronide Of R406, periplasmatic, no gene assigned.
- R406 [cytosol] -> R406 [periplasm]. beta-glucuronidase reaction product export R406, periplasmatic, no gene assigned.
- R406 [extracellular space] <-> R406 [periplasm]. R406 diffusion extracellular to periplasm, no gene assigned.
- Glucuronide R529 [extracellular space] <-> Glucuronide R529 [periplasm]. Glucuronide R529 diffusion extracellular to periplasm, no gene assigned.
- proton [periplasm] + Glucuronide R529 [periplasm] -> proton [cytosol] + Glucuronide R529 [cytosol]. Glucuronate transport in via proton symport Glucuronide R529, periplasmatic, no gene assigned.
- R529 [cytosol] -> R529 [periplasm]. beta-glucuronidase reaction product export R529, periplasmatic, no gene assigned.
- R529 [extracellular space] <-> R529 [periplasm]. R529 diffusion extracellular to periplasm, no gene assigned.
- R788 (Fostamatinib) [extracellular space] <-> R788 (Fostamatinib) [periplasm]. R788 (Fostamatinib) diffusion extracellular to periplasm, no gene assigned.
- regorafenib-N-ß-glucuronide [extracellular space] <-> regorafenib-N-ß-glucuronide [periplasm]. regorafenib-N-?î?Ö-glucuronide diffusion extracellular to periplasm, no gene assigned.
- proton [periplasm] + regorafenib-N-ß-glucuronide [periplasm] -> proton [cytosol] + regorafenib-N-ß-glucuronide [cytosol]. Glucuronate transport in via proton symport regorafenib-glucuronide, periplasmatic, no gene assigned.
- Regorafenib [cytosol] -> Regorafenib [periplasm]. beta-glucuronidase reaction product export regorafenib, periplasmatic, no gene assigned.
- Regorafenib [extracellular space] <-> Regorafenib [periplasm]. Regorafenib diffusion extracellular to periplasm, no gene assigned.
- Repaglinide Acyl-Beta-D-Glucuronide [extracellular space] <-> Repaglinide Acyl-Beta-D-Glucuronide [periplasm]. Repaglinide Acyl-Beta-D-Glucuronide diffusion extracellular to periplasm, no gene assigned.
- proton [periplasm] + Repaglinide Acyl-Beta-D-Glucuronide [periplasm] -> proton [cytosol] + Repaglinide Acyl-Beta-D-Glucuronide [cytosol]. Glucuronate transport in via proton symport Repaglinide Acyl-Beta-D-Glucuronide, periplasmatic, no gene assigned.
- Repaglinide [cytosol] -> Repaglinide [periplasm]. beta-glucuronidase reaction product export Repaglinide, periplasmatic, no gene assigned.
- Repaglinide [extracellular space] <-> Repaglinide [periplasm]. Repaglinide diffusion extracellular to periplasm, no gene assigned.
- Riboflavin [extracellular space] <-> Riboflavin [periplasm]. Riboflavin diffusion extracellular to periplasm, no gene assigned.
- proton [periplasm] + Riboflavin [periplasm] <-> proton [cytosol] + Riboflavin [cytosol]. riboflavin transport in via proton symport reversible, periplasmatic, no gene assigned.
- D-ribose [extracellular space] <-> D-ribose [periplasm]. D-ribose diffusion extracellular to periplasm, no gene assigned.
- ATP [cytosol] + Water [cytosol] + D-ribose [periplasm] -> ADP [cytosol] + proton [cytosol] + hydrogenphosphate [cytosol] + D-ribose [cytosol]. D-ribose transport via ABC system, periplasmatic (EC 3.6.3.17), no gene assigned.
- ATP [cytosol] + Water [cytosol] + D-ribose [cytosol] -> ADP [cytosol] + proton [cytosol] + hydrogenphosphate [cytosol] + D-ribose [periplasm]. D-ribose transport out via ABC system, periplasmatic, no gene assigned.
- L-Rhamnose [extracellular space] <-> L-Rhamnose [periplasm]. L-Rhamnose diffusion extracellular to periplasm, no gene assigned.
- proton [periplasm] + L-Rhamnose [periplasm] <-> proton [cytosol] + L-Rhamnose [cytosol]. L-rhamnose transport via proton symport, periplasmatic, no gene assigned.
- SKF 104557 Carbamyl Glucuronide [extracellular space] <-> SKF 104557 Carbamyl Glucuronide [periplasm]. SKF 104557 Carbamyl Glucuronide diffusion extracellular to periplasm, no gene assigned.
- proton [periplasm] + SKF 104557 Carbamyl Glucuronide [periplasm] -> proton [cytosol] + SKF 104557 Carbamyl Glucuronide [cytosol]. Glucuronate transport in via proton symport SKF 104557 Carbamyl Glucuronide, periplasmatic, no gene assigned.
- SKF 104557 (N-Despropyl Ropinirole) [cytosol] -> SKF 104557 (N-Despropyl Ropinirole) [periplasm]. beta-glucuronidase reaction product export SKF 104557  (N-Despropyl Ropinirole), periplasmatic, no gene assigned.
- SKF 104557 (N-Despropyl Ropinirole) [extracellular space] <-> SKF 104557 (N-Despropyl Ropinirole) [periplasm]. SKF 104557  (N-Despropyl Ropinirole) diffusion extracellular to periplasm, no gene assigned.
- SKF 96990 Glucuronide [extracellular space] <-> SKF 96990 Glucuronide [periplasm]. SKF 96990 Glucuronide diffusion extracellular to periplasm, no gene assigned.
- proton [periplasm] + SKF 96990 Glucuronide [periplasm] -> proton [cytosol] + SKF 96990 Glucuronide [cytosol]. Glucuronate transport in via proton symport SKF 96990 Glucuronide, periplasmatic, no gene assigned.
- SKF 96990 [cytosol] -> SKF 96990 [periplasm]. beta-glucuronidase reaction product export SKF 96990, periplasmatic, no gene assigned.
- SKF 96990 [extracellular space] <-> SKF 96990 [periplasm]. SKF 96990 diffusion extracellular to periplasm, no gene assigned.
- SKF 89124 Glucuronide [extracellular space] <-> SKF 89124 Glucuronide [periplasm]. SKF 89124 Glucuronide diffusion extracellular to periplasm, no gene assigned.
- proton [periplasm] + SKF 89124 Glucuronide [periplasm] -> proton [cytosol] + SKF 89124 Glucuronide [cytosol]. Glucuronate transport in via proton symport SKF 89124 Glucuronide, periplasmatic, no gene assigned.
- Hydroxy Ropinirole [cytosol] -> Hydroxy Ropinirole [periplasm]. beta-glucuronidase reaction product export Hydroxy Ropinirole, periplasmatic, no gene assigned.
- Hydroxy Ropinirole [extracellular space] <-> Hydroxy Ropinirole [periplasm]. Hydroxy Ropinirole diffusion extracellular to periplasm, no gene assigned.
- rosuvastatin-glucuronide [extracellular space] <-> rosuvastatin-glucuronide [periplasm]. rosuvastatin-glucuronide diffusion extracellular to periplasm, no gene assigned.
- proton [periplasm] + rosuvastatin-glucuronide [periplasm] -> proton [cytosol] + rosuvastatin-glucuronide [cytosol]. Glucuronate transport in via proton symport rosuvastatin-glucuronide, periplasmatic, no gene assigned.
- rosuvastatin [cytosol] -> rosuvastatin [periplasm]. beta-glucuronidase reaction product export rosuvastatin, periplasmatic, no gene assigned.
- rosuvastatin [extracellular space] <-> rosuvastatin [periplasm]. rosuvastatin diffusion extracellular to periplasm, no gene assigned.
- R-6-Hydroxywarfarin Glucuronate [extracellular space] <-> R-6-Hydroxywarfarin Glucuronate [periplasm]. R-6-Hydroxywarfarin Glucuronate diffusion extracellular to periplasm, no gene assigned.
- R-6-Hydroxywarfarin Glucuronate [periplasm] + proton [periplasm] -> R-6-Hydroxywarfarin Glucuronate [cytosol] + proton [cytosol]. Glucuronate transport in via proton symport R-6-Hydroxywarfarin Glucuronate, periplasmatic, no gene assigned.
- R-6-Hydroxywarfarin [cytosol] -> R-6-Hydroxywarfarin [periplasm]. beta-glucuronidase reaction product export R-6-Hydroxywarfarin, periplasmatic, no gene assigned.
- R-6-Hydroxywarfarin [extracellular space] <-> R-6-Hydroxywarfarin [periplasm]. R-6-Hydroxywarfarin diffusion extracellular to periplasm, no gene assigned.
- R-7-Hydroxy Warfarin Glucuronate [extracellular space] <-> R-7-Hydroxy Warfarin Glucuronate [periplasm]. R-7-Hydroxy Warfarin Glucuronate diffusion extracellular to periplasm, no gene assigned.
- R-7-Hydroxy Warfarin Glucuronate [periplasm] + proton [periplasm] -> R-7-Hydroxy Warfarin Glucuronate [cytosol] + proton [cytosol]. Glucuronate transport in via proton symport R-7-Hydroxy Warfarin Glucuronate, periplasmatic, no gene assigned.
- R-7-Hydroxywarfarin [cytosol] -> R-7-Hydroxywarfarin [periplasm]. beta-glucuronidase reaction product export R-7-Hydroxywarfarin, periplasmatic, no gene assigned.
- R-7-Hydroxywarfarin [extracellular space] <-> R-7-Hydroxywarfarin [periplasm]. R-7-Hydroxywarfarin diffusion extracellular to periplasm, no gene assigned.
- R-8-Hydroxywarfarin Glucuronate [extracellular space] <-> R-8-Hydroxywarfarin Glucuronate [periplasm]. R-8-Hydroxywarfarin Glucuronate diffusion extracellular to periplasm, no gene assigned.
- R-8-Hydroxywarfarin Glucuronate [periplasm] + proton [periplasm] -> R-8-Hydroxywarfarin Glucuronate [cytosol] + proton [cytosol]. Glucuronate transport in via proton symport R-8-Hydroxywarfarin Glucuronate, periplasmatic, no gene assigned.
- R-8-Hydroxywarfarin [cytosol] -> R-8-Hydroxywarfarin [periplasm]. beta-glucuronidase reaction product export R-8-Hydroxywarfarin, periplasmatic, no gene assigned.
- R-8-Hydroxywarfarin [extracellular space] <-> R-8-Hydroxywarfarin [periplasm]. R-8-Hydroxywarfarin diffusion extracellular to periplasm, no gene assigned.
- Salicin [extracellular space] <-> Salicin [periplasm]. Salicin diffusion extracellular to periplasm, no gene assigned.
- Phosphoenolpyruvate [cytosol] + Salicin [periplasm] -> Pyruvate [cytosol] + Salicin 6-phosphate [cytosol]. salicin transport via PEP:Pyr PTS, periplasmatic, no gene assigned.
- D-glucitol [extracellular space] <-> D-glucitol [periplasm]. D-glucitol diffusion extracellular to periplasm, no gene assigned.
- Phosphoenolpyruvate [cytosol] + D-glucitol [periplasm] -> Pyruvate [cytosol] + D-Sorbitol 6-phosphate [cytosol]. D sorbitol transport via PEPPyr PTS, periplasmatic, no gene assigned.
- Sb-611855 (Intermediate Of M3) [cytosol] -> Sb-611855 (Intermediate Of M3) [periplasm]. beta-glucuronidase reaction product export Sb-611855 (Intermediate Of M3), periplasmatic, no gene assigned.
- Sb-611855 (Intermediate Of M3) [extracellular space] <-> Sb-611855 (Intermediate Of M3) [periplasm]. Sb-611855 (Intermediate Of M3) diffusion extracellular to periplasm, no gene assigned.
- Sb_Y (Intermediate Of M4) [cytosol] -> Sb_Y (Intermediate Of M4) [periplasm]. beta-glucuronidase reaction product export Sb_Y (Intermediate Of M4), periplasmatic, no gene assigned.
- Sb_Y (Intermediate Of M4) [extracellular space] <-> Sb_Y (Intermediate Of M4) [periplasm]. Sb_Y (Intermediate Of M4) diffusion extracellular to periplasm, no gene assigned.
- SCH 488128 [extracellular space] <-> SCH 488128 [periplasm]. SCH 488128 diffusion extracellular to periplasm, no gene assigned.
- proton [periplasm] + SCH 488128 [periplasm] -> proton [cytosol] + SCH 488128 [cytosol]. Glucuronate transport in via proton symport SCH 488128, periplasmatic, no gene assigned.
- SCH 57871 Glucuronide [extracellular space] <-> SCH 57871 Glucuronide [periplasm]. SCH 57871 Glucuronide diffusion extracellular to periplasm, no gene assigned.
- proton [periplasm] + SCH 57871 Glucuronide [periplasm] -> proton [cytosol] + SCH 57871 Glucuronide [cytosol]. Glucuronate transport in via proton symport SCH 57871 Glucuronide, periplasmatic, no gene assigned.